# Glycine, serine and threonine metabolism - Lentilactobacillus buchneri NRRL B-30929
KEGG pathway lbh00260
Organism: Lentilactobacillus buchneri NRRL B-30929 (Prokaryotes > Bacteria > Bacilli > Lentilactobacillus)
Genes are placed on KEGG's reference pathway by orthology. The organism may not use every step.
Class: Metabolism > Amino acid metabolism

Serine is derived from 3-phospho-D-glycerate, an intermediate of glycolysis, and glycine is derived from serine. Threonine is an essential amino acid, which animals cannot synthesize. In bacteria and plants, threonine is derived from aspartate.

## Threonine biosynthesis, aspartate => homoserine => threonine (module M00018, complete in this genome)
1) L-Aspartate => 4-Phospho-L-aspartate. ATP + L-Aspartate <=> ADP + 4-Phospho-L-aspartate (R00480, EC 2.7.2.4). Catalysed by aspartate kinase: Lbuc_1989, Lbuc_2304.
2) 4-Phospho-L-aspartate => L-Aspartate 4-semialdehyde. L-Aspartate 4-semialdehyde + Orthophosphate + NADP+ <=> 4-Phospho-L-aspartate + NADPH + H+ (R02291, EC 1.2.1.11). Catalysed by aspartate-semialdehyde dehydrogenase: Lbuc_1982.
3) L-Aspartate 4-semialdehyde <=> L-Homoserine. L-Homoserine + NAD+ <=> L-Aspartate 4-semialdehyde + NADH + H+ (R01773, EC 1.1.1.3). Catalysed by homoserine dehydrogenase: Lbuc_2305. Alternatively: L-Homoserine + NADP+ <=> L-Aspartate 4-semialdehyde + NADPH + H+ (R01775, EC 1.1.1.3). Catalysed by homoserine dehydrogenase: Lbuc_2305.
4) L-Homoserine => O-Phospho-L-homoserine. ATP + L-Homoserine <=> ADP + O-Phospho-L-homoserine (R01771, EC 2.7.1.39). Catalysed by homoserine kinase: Lbuc_1488, Lbuc_2307.
5) O-Phospho-L-homoserine => L-Threonine. O-Phospho-L-homoserine + H2O <=> L-Threonine + Orthophosphate (R01466, EC 4.2.3.1). Catalysed by threonine synthase: Lbuc_2306.

## Serine biosynthesis, glycerate-3P => serine (module M00020, partly present)
1) 3-Phospho-D-glycerate <=> 3-Phosphonooxypyruvate. 3-Phospho-D-glycerate + NAD+ <=> 3-Phosphonooxypyruvate + NADH + H+ (R01513, EC 1.1.1.95). Catalysed by D-3-phosphoglycerate dehydrogenase / 2-oxoglutarate reductase: Lbuc_0278, Lbuc_0633, Lbuc_0811.
2) 3-Phosphonooxypyruvate <=> O-Phospho-L-serine. O-Phospho-L-serine + 2-Oxoglutarate <=> 3-Phosphonooxypyruvate + L-Glutamate (R04173, EC 2.6.1.52). Catalysed by phosphoserine aminotransferase: Lbuc_0279.
3) O-Phospho-L-serine => L-Serine. Reaction R00582. No gene is listed for this step.

## Further reactions
- Glycine <=> L-Serine. 5,10-Methylenetetrahydrofolate + Glycine + H2O <=> Tetrahydrofolate + L-Serine (R00945, EC 2.1.2.1). Catalysed by glycine hydroxymethyltransferase: Lbuc_0858.
- Dihydrolipoylprotein => Lipoylprotein. Dihydrolipoylprotein + NAD+ <=> Lipoylprotein + NADH + H+ (R03815, EC 1.8.1.4). Catalysed by dihydrolipoyl dehydrogenase: Lbuc_0739.
- L-Serine => L-Tryptophan. L-Serine + Indoleglycerol phosphate <=> L-Tryptophan + D-Glyceraldehyde 3-phosphate + H2O (R02722, EC 4.2.1.20). Catalysed by tryptophan synthase alpha chain: Lbuc_2208; tryptophan synthase beta chain: Lbuc_2207.
- D-Glycerate => 2-Phospho-D-glycerate. D-Glycerate + ATP <=> 2-Phospho-D-glycerate + ADP (R08572, EC 2.7.1.165). Catalysed by glycerate 2-kinase: Lbuc_2364.
- 2-Phospho-D-glycerate <=> 3-Phospho-D-glycerate (R01518, EC 5.4.2.11). Catalysed by 2,3-bisphosphoglycerate-dependent phosphoglycerate mutase: Lbuc_0608, Lbuc_1480.

## Other genes on the map
- Lbuc_2069: glycine cleavage H-protein [K02437]

## Modules complete in this genome
- Threonine biosynthesis, aspartate => homoserine => threonine (M00018)
